One subsystem of 2702.506 (emmamglass/bacterialvaginosis_interactions), a genome-scale metabolic model of Gardnerella vaginalis: 3 reactions and 4 genes.
The model file names no subsystems; reactions are grouped by the subsystem or pathway that their identifiers have in BiGG, VMH, KEGG or MetaCyc, so a group may be only a fragment of its pathway.
Identifiers like apv:Apar_0129 are KEGG genes, often of other species, which seem to stand in for this genome's matching genes.

reaction | equation | compartment | EC | gene rule | PMID
Transketolase, Putative | D-fructose-6-phosphate + Glyceraldehyde3-phosphate <-> D-Erythrose4-phosphate + D-Xylulose5-phosphate | cytosol | 2.2.1.1 | apv:Apar_0129 or gvh:HMPREF9231_0780 | -
Sedoheptulose 1,7-Bisphosphate D-Glyceraldehyde-3-Phosphate-Lyase | Glycerone-phosphate + D-Erythrose4-phosphate <-> Sedoheptulose 1,7-bisphosphate | cytosol | 4.1.2.-, 4.1.2.13 | gvg:HMPREF0421_20056 | -
D-fructose-6-phosphate D-erythrose-4-phosphate-lyase (adding phosphate, acetyl-phosphate-forming) | 6-O-phosphonato-beta-D-fructofuranose + Phosphate -> H2O + Acetylphosphate + D-Erythrose4-phosphate | cytosol | 4.1.2.22 | gvg:HMPREF0421_20576 | -

Subsystem: Carbon fixation in photosynthetic organisms